One subsystem of Generated by homology with MetaCyc database (JunGeng/Microbiota-D3), a genome-scale metabolic model of Haemophilus haemolyticus: 3 reactions and 4 genes.

reaction | equation | compartment | EC | gene rule | PMID
fumarase;fumarate hydratase;fumarase C;fumarase A;fumarase B | (S)-malate <=> fumarate + H2O | system | 4.2.1.2 | WP_005645450.1 | -
succinyl-CoA synthetase (ADP-forming);succinate-CoA ligase;Succinyl-CoA ligase;succinyl-CoA ligase | ATP + CoA + succinate <=> ADP + phosphate + succinyl-CoA | system | 6.2.1.5 | WP_005646523.1 or WP_005646630.1 | -
malate dehydrogenase;malate dehydrogenase (NAD-linked);malate dehydrogenase (NAD) | (S)-malate + NAD+ <=> NADH + oxaloacetate + H+ | system | 1.1.1.37 | WP_005646648.1 | -

Subsystem: methylaspartate cycle